# Carbon metabolism - Borrelia recurrentis
KEGG pathway bre01200
Organism: Borrelia recurrentis (Prokaryotes > Bacteria > Spirochaetota > Borrelia)
Projected from a reference pathway through KEGG orthologs, so not all of it need apply to this organism.
Class: Pathway map

[Glycolysis, core module involving three-carbon compounds (module M00002, complete in this genome)]
(1) Glycerone phosphate <=> D-Glyceraldehyde 3-phosphate. D-Glyceraldehyde 3-phosphate <=> Glycerone phosphate (R01015, EC 5.3.1.1). Catalysed by triosephosphate isomerase (TIM): tpi (BRE_58).
(2) D-Glyceraldehyde 3-phosphate <=> 3-Phospho-D-glyceroyl phosphate. D-Glyceraldehyde 3-phosphate + Orthophosphate + NAD+ <=> 3-Phospho-D-glyceroyl phosphate + NADH + H+ (R01061, EC 1.2.1.12). Catalysed by glyceraldehyde 3-phosphate dehydrogenase (phosphorylating): gap (BRE_60).
(3) 3-Phospho-D-glyceroyl phosphate <=> 3-Phospho-D-glycerate. ATP + 3-Phospho-D-glycerate <=> ADP + 3-Phospho-D-glyceroyl phosphate (R01512, EC 2.7.2.3). Catalysed by phosphoglycerate kinase: pgk (BRE_59).
(4) 3-Phospho-D-glycerate <=> 2-Phospho-D-glycerate. 2-Phospho-D-glycerate <=> 3-Phospho-D-glycerate (R01518, EC 5.4.2.11). Catalysed by 2,3-bisphosphoglycerate-dependent phosphoglycerate mutase: gpmA (BRE_664).
(5) 2-Phospho-D-glycerate <=> Phosphoenolpyruvate. 2-Phospho-D-glycerate <=> Phosphoenolpyruvate + H2O (R00658, EC 4.2.1.11). Catalysed by enolase 1/2/3: eno (BRE_340).
(6) Phosphoenolpyruvate => Pyruvate. ATP + Pyruvate <=> ADP + Phosphoenolpyruvate (R00200, EC 2.7.1.40). Catalysed by pyruvate kinase: pyk (BRE_351).

[Pentose phosphate pathway, oxidative phase, glucose-6P => ribulose-5P (module M00006, complete in this genome)]
(1) beta-D-Glucose 6-phosphate => D-Glucono-1,5-lactone 6-phosphate. beta-D-Glucose 6-phosphate + NADP+ <=> D-Glucono-1,5-lactone 6-phosphate + NADPH + H+ (R02736, EC 1.1.1.363, 1.1.1.49). Catalysed by glucose-6-phosphate 1-dehydrogenase: zwf (BRE_643). Alternatively: beta-D-Glucose 6-phosphate + NAD+ <=> D-Glucono-1,5-lactone 6-phosphate + NADH + H+ (R10907, EC 1.1.1.363). Catalysed by glucose-6-phosphate 1-dehydrogenase: zwf.
(2) D-Glucono-1,5-lactone 6-phosphate => 6-Phospho-D-gluconate. D-Glucono-1,5-lactone 6-phosphate + H2O <=> 6-Phospho-D-gluconate (R02035, EC 3.1.1.31). Catalysed by 6-phosphogluconolactonase: pgl (BRE_222).
(3) 6-Phospho-D-gluconate => D-Ribulose 5-phosphate. 6-Phospho-D-gluconate + NADP+ <=> D-Ribulose 5-phosphate + CO2 + NADPH + H+ (R01528, EC 1.1.1.44). Catalysed by 6-phosphogluconate dehydrogenase: gnd (BRE_566). Alternatively: 6-Phospho-D-gluconate + NAD+ <=> D-Ribulose 5-phosphate + CO2 + NADH + H+ (R10221, EC 1.1.1.343). Catalysed by 6-phosphogluconate dehydrogenase: gnd.

[Phosphate acetyltransferase-acetate kinase pathway, acetyl-CoA => acetate (module M00579, complete in this genome)]
(1) Acetyl-CoA <=> Acetyl phosphate. Acetyl-CoA + Orthophosphate <=> CoA + Acetyl phosphate (R00230, EC 2.3.1.8). Catalysed by phosphate acetyltransferase: pta (BRE_593).
(2) Acetyl phosphate <=> Acetate. ATP + Acetate <=> ADP + Acetyl phosphate (R00315, EC 2.7.2.1). Catalysed by acetate kinase: ackA (BRE_629).

[Glycolysis (Embden-Meyerhof pathway), glucose => pyruvate (module M00001, partly present)]
(1) alpha-D-Glucose => alpha-D-Glucose 6-phosphate. Reaction R01786 or R02189 or R09085. No gene is listed for this step.
(2) alpha-D-Glucose 6-phosphate <=> D-Fructose 6-phosphate (R13199, EC 5.3.1.9). Catalysed by glucose-6-phosphate isomerase: pgi (BRE_736).
(3) D-Fructose 6-phosphate => D-Fructose 1,6-bisphosphate. ATP + D-Fructose 6-phosphate <=> ADP + D-Fructose 1,6-bisphosphate (R00756, EC 2.7.1.11). Catalysed by 6-phosphofructokinase 1: pfk (BRE_733).
(4) D-Fructose 1,6-bisphosphate <=> Glycerone phosphate + D-Glyceraldehyde 3-phosphate (R01068, EC 4.1.2.13). Catalysed by fructose-bisphosphate aldolase, class II: fba (BRE_446).
(5) Glycerone phosphate <=> D-Glyceraldehyde 3-phosphate. Reaction R01015 (tpi), as in step 1 of module M00002.
(6) D-Glyceraldehyde 3-phosphate <=> 3-Phospho-D-glyceroyl phosphate. Reaction R01061 (gap), as in step 2 of module M00002.
(7) 3-Phospho-D-glyceroyl phosphate <=> 3-Phospho-D-glycerate. Reaction R01512 (pgk), as in step 3 of module M00002.
(8) 3-Phospho-D-glycerate <=> 2-Phospho-D-glycerate. Reaction R01518 (gpmA), as in step 4 of module M00002.
(9) 2-Phospho-D-glycerate <=> Phosphoenolpyruvate. Reaction R00658 (eno), as in step 5 of module M00002.
(10) Phosphoenolpyruvate => Pyruvate. Reaction R00200 (pyk), as in step 6 of module M00002.

[Further reactions]
  Acetoacetyl-CoA <=> Acetyl-CoA. 2 Acetyl-CoA <=> CoA + Acetoacetyl-CoA (R00238, EC 2.3.1.9). Catalysed by acetyl-CoA C-acetyltransferase: fadA (BRE_111).
  D-Erythrose 4-phosphate + Glycerone phosphate => Sedoheptulose 1,7-bisphosphate. Sedoheptulose 1,7-bisphosphate <=> Glycerone phosphate + D-Erythrose 4-phosphate (R01829, EC 4.1.2.13). Catalysed by fructose-bisphosphate aldolase, class II: fba.
  D-Ribose 5-phosphate <=> D-Ribulose 5-phosphate (R01056, EC 5.3.1.6). Catalysed by ribose 5-phosphate isomerase A: rpi (BRE_663).
  Glycine => L-Serine. 5,10-Methylenetetrahydrofolate + Glycine + H2O <=> Tetrahydrofolate + L-Serine (R00945, EC 2.1.2.1). Catalysed by glycine hydroxymethyltransferase: glyA (BRE_605).
  10-Formyltetrahydrofolate => 5,10-Methenyltetrahydrofolate. 5,10-Methenyltetrahydrofolate + H2O <=> 10-Formyltetrahydrofolate + H+ (R01655, EC 3.5.4.9). Catalysed by methylenetetrahydrofolate dehydrogenase (NADP+) / methenyltetrahydrofolate cyclohydrolase: folD (BRE_30).
  5,10-Methenyltetrahydrofolate => 5,10-Methylenetetrahydrofolate. 5,10-Methylenetetrahydrofolate + NADP+ <=> 5,10-Methenyltetrahydrofolate + NADPH (R01220, EC 1.5.1.5). Catalysed by methylenetetrahydrofolate dehydrogenase (NADP+) / methenyltetrahydrofolate cyclohydrolase: folD.
  D-Ribose 5-phosphate <=> 5-Phospho-alpha-D-ribose 1-diphosphate. ATP + D-Ribose 5-phosphate <=> AMP + 5-Phospho-alpha-D-ribose 1-diphosphate (R01049, EC 2.7.6.1). Catalysed by ribose-phosphate pyrophosphokinase: prs (BRE_549).
  alpha-D-Glucose 6-phosphate <=> beta-D-Fructose 6-phosphate (R02740, EC 5.3.1.9). Catalysed by glucose-6-phosphate isomerase: pgi.

[Modules complete in this genome]
  Glycolysis, core module involving three-carbon compounds (M00002)
  PRPP biosynthesis, ribose-5P => PRPP (M00005)
  Pentose phosphate pathway, oxidative phase, glucose-6P => ribulose-5P (M00006)
  Phosphate acetyltransferase-acetate kinase pathway, acetyl-CoA => acetate (M00579)
